One subsystem of AGORA2 Haemophilus influenzae 7P49H1, a genome-scale metabolic model of Haemophilus influenzae 7P49H1, version 2.01: 3 reactions and 2 genes.
Reactions are grouped by the subsystem they have in other AGORA2 strains.

1. 6, 7-Dihydropteridine Reductase, EC 1.5.1.34
   6,7-dihydrobiopterin + H+ + NADH -> NAD+ + 5,6,7,8-tetrahydrobiopterin  (cytoplasm)
   Genes: CGSHI7P49H1_RS03530

2. GTP Cyclohydrolase I, EC 3.5.4.16
   GTP + H2O -> 7,8-dihydroneopterin 3-triphosphate(4-) + Formate + H+  (cytoplasm)
   Genes: 521005.3.940_1.peg

3. NADPH:6, 7-Dihydropteridine Oxidoreductase Ec:1.5.1.34
   6,7-dihydrobiopterin + H+ + NADPH -> NADP+ + 5,6,7,8-tetrahydrobiopterin  (cytoplasm)
   Genes: CGSHI7P49H1_RS03530

Subsystem: Tetrahydrobiopterin metabolism